# Nitrogen metabolism - Nostoc sp. PCC 7120
KEGG pathway ana00910
Organism: Nostoc sp. PCC 7120 (Prokaryotes > Bacteria > Cyanobacteriota > Nostoc)
Derived from the reference map by orthology, which does not show that the pathway is active here.
Class: Metabolism > Energy metabolism

## Assimilatory nitrate reduction, nitrate => ammonia (module M00531, complete in this genome)
1. Nitrate => Nitrite. Nitrite + H2O + 2 Oxidized ferredoxin <=> Nitrate + 2 Reduced ferredoxin (R00791, EC 1.7.7.2). Catalysed by ferredoxin-nitrate reductase: narB (alr0612).
2. Nitrite => Ammonia. Ammonia + 2 H2O + 6 Oxidized ferredoxin <=> Nitrite + 6 Reduced ferredoxin + 6 H+ (R00790, EC 1.7.7.1). Catalysed by ferredoxin-nitrite reductase: nirA (alr0607).

## Further reactions
  Nitrogen => Ammonia. 16 ATP + Nitrogen + 8 Reduced ferredoxin + 8 H+ + 16 H2O <=> 16 Orthophosphate + 16 ADP + 8 Oxidized ferredoxin + 2 Ammonia + Hydrogen (R05185, EC 1.18.6.1). Catalysed by nitrogenase molybdenum-iron protein alpha chain: nifD (all1454); nitrogenase iron protein NifH: nifH (all1455), nifH2 (alr0874); nitrogenase molybdenum-iron protein beta chain: nifK (all1440).
  Ammonia => L-Glutamine. ATP + L-Glutamate + Ammonia <=> ADP + Orthophosphate + L-Glutamine (R00253, EC 6.3.1.2). Catalysed by glutamine synthetase: glnA (alr2328).
  L-Glutamine => L-Glutamate. 2 L-Glutamate + 2 Oxidized ferredoxin <=> L-Glutamine + 2-Oxoglutarate + 2 Reduced ferredoxin + 2 H+ (R00021, EC 1.4.7.1). Catalysed by glutamate synthase (ferredoxin): gltS (alr4344).
  L-Glutamate <=> Ammonia. L-Glutamate + NAD+ + H2O <=> 2-Oxoglutarate + Ammonia + NADH + H+ (R00243, EC 1.4.1.3). Catalysed by glutamate dehydrogenase (NAD(P)+): alr4255.
  L-Glutamate <=> Ammonia. L-Glutamate + NADP+ + H2O <=> 2-Oxoglutarate + Ammonia + NADPH + H+ (R00248, EC 1.4.1.3). Catalysed by glutamate dehydrogenase (NAD(P)+): alr4255.
  CO2 => HCO3-. HCO3- + H+ <=> CO2 + H2O (R10092, EC 4.2.1.1). Catalysed by carbonic anhydrase: all2910; carbonic anhydrase: ecaA (all2929).
  HCO3- + Cyanate => Carbamate. Cyanate + H+ + HCO3- <=> CO2 + Carbamate (R03546, EC 4.2.1.104). Catalysed by cyanate lyase: cynS (all1291).
  2-Nitropropane => Nitrite. Ethylnitronate + Oxygen + Reduced FMN <=> Acetaldehyde + Nitrite + FMN + H2O (R00025, EC 1.13.12.16). Catalysed by nitronate monooxygenase: all3741.

## Other genes on the map
  nrtA (all3333): nitrate-binding protein [K15576]
  nrtA (alr0608): nitrate transport nitrate-binding protein [K15576]
  nrtB (all3335): ABC nitrate transport permease protein [K15577]
  nrtB (alr0609): nitrate transport permease protein [K15577]
  all3035: ATP-binding protein of nitrate ABC transporter [K15578; EC 7.3.2.4]
  nrtC (all3334): nitrate transport ATP-binding protein of ABC transporter [K15578; EC 7.3.2.4]
  nrtC (alr0610): nitrate transport ATP-binding protein [K15578; EC 7.3.2.4]
  nrtD (alr0611): nitrate transport ATP-binding protein [K15579]

## Modules complete in this genome
  Assimilatory nitrate reduction, nitrate => ammonia (M00531)
  Nitrogen fixation, nitrogen => ammonia (M00175)
